One subsystem of BiGGr 562_48225, a genome-scale metabolic model of Escherichia coli (genome 562.48225): 7 reactions and 8 genes.
The model file names no subsystems; reactions are grouped by the subsystem or pathway that their identifiers have in BiGG, VMH, KEGG or MetaCyc, so a group may be only a fragment of its pathway.

reaction | equation | compartment | EC | gene rule | PMID
Glycolaldehyde dehydrogenase | (Z)-1,2-ethenediol + H2O + NAD(1-) => glycolate + 2 hydron + NADH(2-) | cytosol | 1.2.1.21 | AOFEPFPN_02635 | -
methenyltetrahydrofolate cyclohydrolase | H2O + (6R)-5,10-methenyltetrahydrofolate <=> (6R)-10-formyltetrahydrofolate(2-) + hydron | cytosol | 1.5.1.15, 3.5.4.9 | AOFEPFPN_03678 | -
formyltetrahydrofolate deformylase | (6R)-10-formyltetrahydrofolate(2-) + H2O => formate + hydron + (6S)-5,6,7,8-tetrahydrofolate(2-) | cytosol | 3.5.1.10 | AOFEPFPN_02829 | -
formate-tetrahydrofolate ligase | ATP(4-) + formate + (6S)-5,6,7,8-tetrahydrofolate(2-) => (6R)-10-formyltetrahydrofolate(2-) + ADP(3-) + phosphate | cytosol | 6.3.4.3 | - | -
Glycine Cleavage System | glycine + NAD(1-) + (6S)-5,6,7,8-tetrahydrofolate(2-) => CO2 + (6R)-5,10-methylenetetrahydrofolate(2-) + NADH(2-) + ammonium | cytosol | 1.4.4.2, 1.8.1.4, 2.1.2.10 | AOFEPFPN_00918 and AOFEPFPN_00919 and AOFEPFPN_04093 and AOFEPFPN_00917 | -
methylenetetrahydrofolate dehydrogenase (NADP) | (6R)-5,10-methylenetetrahydrofolate(2-) + NADP(3-) <=> (6R)-5,10-methenyltetrahydrofolate + NADPH(4-) | cytosol | 1.5.1.5 | AOFEPFPN_03678 | -
Aminomethyltransferase | H2O + (6R)-5,10-methenyltetrahydrofolate => (6S)-5-formyltetrahydrofolate(2-) + hydron | cytosol | 2.1.2.10 | AOFEPFPN_01305 | -

Subsystem: Folate Metabolism